One subsystem of B_fragilis_HM_709 (behzadk/ParaGEM), a genome-scale metabolic model of an organism or community that the file does not name: 90 reactions and 12 genes.
The model file names no subsystems; reactions are grouped by the subsystem or pathway that their identifiers have in BiGG, VMH, KEGG or MetaCyc, so a group may be only a fragment of its pathway.

1. 2-acyl-glycerophospho-ethanolamine acyltransferase (n-C16:0), EC 2.3.1.40
   2-Acyl-sn-glycero-3-phosphoethanolamine (n-C16:0) + ATP + Hexadecanoate (n-C16:0) → AMP + Phosphatidylethanolamine (dihexadecanoyl, n-C16:0) + Diphosphate  (cytosol)
   Genes: EIK39939_1

2. 2-acyl-glycerophospho-glycerol acyltransferase (n-C16:0)
   2-Acyl-sn-glycero-3-phosphoglycerol (n-C16:0) + ATP + Hexadecanoate (n-C16:0) → AMP + Phosphatidylglycerol (dihexadecanoyl, n-C16:0) + Diphosphate  (cytosol)
   Genes: EIK39939_1

3. 2-acyl-glycerophospho-glycerol acyltransferase (n-C16:1)
   2-Acyl-sn-glycero-3-phosphoglycerol (n-C16:1) + ATP + Hexadecenoate (n-C16:1) → AMP + Phosphatidylglycerol (dihexadec-9-enoyl, n-C16:1) + Diphosphate  (cytosol)
   Genes: EIK39939_1

4. Aldose reductase (acetol)
   Acetol + H+ + NADH → (R)-Propane-1,2-diol + NAD+  (cytosol)

5. Diacylglycerol kinase (n-C12:0)
   1,2-Diacyl-sn-glycerol (didodecanoyl, n-C12:0) + ATP → ADP + H+ + 1,2-didodecanoyl-sn-glycerol 3-phosphate  (cytosol)
   Genes: EIK40869_1

6. CDP-diacylglycerol synthetase (n-C12:0), EC 2.7.7.41
   CTP + H+ + 1,2-didodecanoyl-sn-glycerol 3-phosphate → CDP-1,2-didodecanoylglycerol + Diphosphate  (cytosol)
   Genes: EIK37274_1 or EIK37453_1 or EIK38619_1

7. Phosphatidylserine syntase (n-C12:0), EC 2.7.8.8
   CDP-1,2-didodecanoylglycerol + L-Serine → CMP + H+ + Phosphatidylserine (didodecanoyl, n-C12:0)  (cytosol)
   Genes: EIK38693_1

8. Phosphatidylserine decarboxylase (n-C12:0), EC 4.1.1.65
   H+ + Phosphatidylserine (didodecanoyl, n-C12:0) → CO2 + Phosphatidylethanolamine (didodecanoyl, n-C12:0)  (cytosol)
   Genes: EIK38692_1

9. Diacylglycerol kinase (n-C14:0)
   1,2-Diacyl-sn-glycerol (ditetradecanoyl, n-C14:0) + ATP → ADP + H+ + 1,2-ditetradecanoyl-sn-glycerol 3-phosphate  (cytosol)
   Genes: EIK40869_1

10. CDP-diacylglycerol synthetase (n-C14:0), EC 2.7.7.41
   CTP + H+ + 1,2-ditetradecanoyl-sn-glycerol 3-phosphate → CDP-1,2-ditetradecanoylglycerol + Diphosphate  (cytosol)
   Genes: EIK37274_1 or EIK37453_1 or EIK38619_1

11. Phosphatidylserine syntase (n-C14:0)
   CDP-1,2-ditetradecanoylglycerol + L-Serine → CMP + H+ + Phosphatidylserine (ditetradecanoyl, n-C14:0)  (cytosol)
   Genes: EIK38693_1

12. Phosphatidylserine decarboxylase (n-C14:0)
   H+ + Phosphatidylserine (ditetradecanoyl, n-C14:0) → CO2 + Phosphatidylethanolamine (ditetradecanoyl, n-C14:0)  (cytosol)
   Genes: EIK38692_1

13. Diacylglycerol kinase (n-C14:1)
   1,2-Diacyl-sn-glycerol (ditetradec-7-enoyl, n-C14:1) + ATP → ADP + H+ + 1,2-ditetradec-7-enoyl-sn-glycerol 3-phosphate  (cytosol)
   Genes: EIK40869_1

14. CDP-diacylglycerol synthetase (n-C14:1), EC 2.7.7.41
   CTP + H+ + 1,2-ditetradec-7-enoyl-sn-glycerol 3-phosphate → CDP-1,2-ditetradec-7-enoylglycerol + Diphosphate  (cytosol)
   Genes: EIK37453_1 or EIK38619_1

15. Phosphatidylserine syntase (n-C14:1)
   CDP-1,2-ditetradec-7-enoylglycerol + L-Serine → CMP + H+ + Phosphatidylserine (ditetradec-7-enoyl, n-C14:1)  (cytosol)
   Genes: EIK38693_1

16. Phosphatidylserine decarboxylase (n-C14:1)
   H+ + Phosphatidylserine (ditetradec-7-enoyl, n-C14:1) → CO2 + Phosphatidylethanolamine (ditetradec-7-enoyl, n-C14:1)  (cytosol)
   Genes: EIK38692_1

17. Diacylglycerol kinase (n-C16:0), EC 2.7.1.107
   1,2-Diacyl-sn-glycerol (dihexadecanoyl, n-C16:0) + ATP → ADP + H+ + 1,2-dihexadecanoyl-sn-glycerol 3-phosphate  (cytosol)
   Genes: EIK40869_1

18. CDP-diacylglycerol synthetase (n-C16:0), EC 2.7.7.41
   CTP + H+ + 1,2-dihexadecanoyl-sn-glycerol 3-phosphate → CDP-1,2-dihexadecanoylglycerol + Diphosphate  (cytosol)
   Genes: EIK37274_1 or EIK37453_1 or EIK38619_1

19. CDPPT160
   CDP-1,2-dihexadecanoylglycerol + Myo-Inositol → CMP + H+ + Phosphatidyl 1D myo inositol  (cytosol)

20. Phosphatidylserine syntase (n-C16:0), EC 2.7.8.8
   CDP-1,2-dihexadecanoylglycerol + L-Serine → CMP + H+ + Phosphatidylserine (dihexadecanoyl, n-C16:0)  (cytosol)
   Genes: EIK38693_1

21. Phosphatidylserine decarboxylase (n-C16:0), EC 4.1.1.65
   H+ + Phosphatidylserine (dihexadecanoyl, n-C16:0) → CO2 + Phosphatidylethanolamine (dihexadecanoyl, n-C16:0)  (cytosol)
   Genes: EIK38692_1

22. Diacylglycerol kinase (n-C16:1)
   1,2-Diacyl-sn-glycerol (dihexadec-9-enoyl, n-C16:1) + ATP → ADP + H+ + 1,2-dihexadec-9-enoyl-sn-glycerol 3-phosphate  (cytosol)
   Genes: EIK40869_1

23. CDP-diacylglycerol synthetase (n-C16:1), EC 2.7.7.41
   CTP + H+ + 1,2-dihexadec-9-enoyl-sn-glycerol 3-phosphate → CDP-1,2-dihexadec-9-enoylglycerol + Diphosphate  (cytosol)
   Genes: EIK37274_1 or EIK37453_1 or EIK38619_1

24. Phosphatidylserine syntase (n-C16:1), EC 2.7.8.8
   CDP-1,2-dihexadec-9-enoylglycerol + L-Serine → CMP + H+ + Phosphatidylserine (dihexadec-9-enoyl, n-C16:1)  (cytosol)
   Genes: EIK38693_1

25. Phosphatidylserine decarboxylase (n-C16:1), EC 4.1.1.65
   H+ + Phosphatidylserine (dihexadec-9-enoyl, n-C16:1) → CO2 + Phosphatidylethanolamine (dihexadec-9enoyl, n-C16:1)  (cytosol)
   Genes: EIK38692_1

26. Diacylglycerol kinase (n-C18:0)
   1,2-Diacyl-sn-glycerol (dioctadecanoyl, n-C18:0) + ATP → ADP + H+ + 1,2-dioctadecanoyl-sn-glycerol 3-phosphate  (cytosol)
   Genes: EIK40869_1

27. CDP-diacylglycerol synthetase (n-C18:0), EC 2.7.7.41
   CTP + H+ + 1,2-dioctadecanoyl-sn-glycerol 3-phosphate → CDP-1,2-dioctadecanoylglycerol + Diphosphate  (cytosol)
   Genes: EIK37274_1 or EIK37453_1 or EIK38619_1

28. Phosphatidylglycerol synthase (n-C18:0), EC 2.7.8.5
   CDP-1,2-dioctadecanoylglycerol + Glycerol 3-phosphate → CMP + H+ + Phosphatidylglycerophosphate (dioctadecanoyl, n-C18:0)  (cytosol)

29. Phosphatidylserine syntase (n-C18:0), EC 2.7.8.8
   CDP-1,2-dioctadecanoylglycerol + L-Serine → CMP + H+ + Phosphatidylserine (dioctadecanoyl, n-C18:0)  (cytosol)
   Genes: EIK38693_1

30. Phosphatidylserine decarboxylase (n-C18:0), EC 4.1.1.65
   H+ + Phosphatidylserine (dioctadecanoyl, n-C18:0) → CO2 + Phosphatidylethanolamine (dioctadecanoyl, n-C18:0)  (cytosol)
   Genes: EIK38692_1

31. Diacylglycerol kinase (n-C18:1)
   1,2-Diacyl-sn-glycerol (dioctadec-11-enoyl, n-C18:1) + ATP → ADP + H+ + 1,2-dioctadec-11-enoyl-sn-glycerol 3-phosphate  (cytosol)
   Genes: EIK40869_1

32. CDP-diacylglycerol synthetase (n-C18:1), EC 2.7.7.41
   CTP + H+ + 1,2-dioctadec-11-enoyl-sn-glycerol 3-phosphate → CDP-1,2-dioctadec-11-enoylglycerol + Diphosphate  (cytosol)
   Genes: EIK37274_1 or EIK37453_1 or EIK38619_1

33. Phosphatidylglycerol synthase (n-C18:1), EC 2.7.8.5
   CDP-1,2-dioctadec-11-enoylglycerol + Glycerol 3-phosphate → CMP + H+ + Phosphatidylglycerophosphate (dioctadec-11-enoyl, n-C18:1)  (cytosol)

34. Phosphatidylserine syntase (n-C18:1), EC 2.7.8.8
   CDP-1,2-dioctadec-11-enoylglycerol + L-Serine → CMP + H+ + Phosphatidylserine (dioctadec-11-enoyl, n-C18:1)  (cytosol)
   Genes: EIK38693_1

35. Phosphatidylserine decarboxylase (n-C18:1), EC 4.1.1.65
   H+ + Phosphatidylserine (dioctadec-11-enoyl, n-C18:1) → CO2 + Phosphatidylethanolamine (dioctadec-11-enoyl, n-C18:1)  (cytosol)
   Genes: EIK38692_1

36. Lysophospholipase L2 (2-acylglycerophosphoethanolamine, n-C12:0)
   2-Acyl-sn-glycero-3-phosphoethanolamine (n-C12:0) + H2O → Dodecanoate (n-C12:0) + Sn-Glycero-3-phosphoethanolamine + H+  (cytosol)

37. 2-acyl-glycerophospho-ethanolamine acyltransferase (n-C12:0)
   2-Acyl-sn-glycero-3-phosphoethanolamine (n-C12:0) + ATP + Dodecanoate (n-C12:0) → AMP + Phosphatidylethanolamine (didodecanoyl, n-C12:0) + Diphosphate  (cytosol)
   Genes: EIK39939_1

38. 2-acyl-glycerophospho-glycerol acyltransferase (n-C12:0)
   2-Acyl-sn-glycero-3-phosphoglycerol (n-C12:0) + ATP + Dodecanoate (n-C12:0) → AMP + Phosphatidylglycerol (didodecanoyl, n-C12:0) + Diphosphate  (cytosol)
   Genes: EIK39939_1

39. Glycerophosphodiester phosphodiesterase (Glycerophosphoethanolamine), EC 3.1.4.46
   Sn-Glycero-3-phosphoethanolamine + H2O → Ethanolamine + Glycerol 3-phosphate + H+  (cytosol)
   Genes: EIK37995_1 or EIK40461_1

40. Glycerol-3-phosphate acyltransferase (C12:0), EC 2.3.1.15
   Dodecanoyl-ACP (n-C12:0ACP) + Glycerol 3-phosphate → 1-dodecanoyl-sn-glycerol 3-phosphate + Acyl carrier protein  (cytosol)

41. 1-tetradecanoyl-sn-glycerol 3-phosphate O-acyltransferase (n-C12:0), EC 2.3.1.51
   1-dodecanoyl-sn-glycerol 3-phosphate + Dodecanoyl-ACP (n-C12:0ACP) → Acyl carrier protein + 1,2-didodecanoyl-sn-glycerol 3-phosphate  (cytosol)
   Genes: EIK36802_1 or EIK37452_1

42. Glycerol-3-phosphate acyltransferase (C14:0), EC 2.3.1.15
   Glycerol 3-phosphate + Myristoyl-ACP (n-C14:0ACP) → 1-tetradecanoyl-sn-glycerol 3-phosphate + Acyl carrier protein  (cytosol)

43. 1-tetradecanoyl-sn-glycerol 3-phosphate O-acyltransferase (n-C14:0), EC 2.3.1.51
   1-tetradecanoyl-sn-glycerol 3-phosphate + Myristoyl-ACP (n-C14:0ACP) → Acyl carrier protein + 1,2-ditetradecanoyl-sn-glycerol 3-phosphate  (cytosol)
   Genes: EIK36802_1 or EIK37452_1

44. Glycerol-3-phosphate acyltransferase (C14:1), EC 2.3.1.15
   Glycerol 3-phosphate + Cis-tetradec-7-enoyl-[acyl-carrier protein] (n-C14:1) → 1-tetradec-7-enoyl-sn-glycerol 3-phosphate + Acyl carrier protein  (cytosol)

45. 1-tetradec-7-enoyl-sn-glycerol 3-phosphate O-acyltransferase (n-C14:1), EC 2.3.1.51
   1-tetradec-7-enoyl-sn-glycerol 3-phosphate + Cis-tetradec-7-enoyl-[acyl-carrier protein] (n-C14:1) → Acyl carrier protein + 1,2-ditetradec-7-enoyl-sn-glycerol 3-phosphate  (cytosol)
   Genes: EIK36802_1

46. Glycerol-3-phosphate acyltransferase (C16:0), EC 2.3.1.15
   Glycerol 3-phosphate + Palmitoyl-ACP (n-C16:0ACP) → 1-hexadecanoyl-sn-glycerol 3-phosphate + Acyl carrier protein  (cytosol)

47. 1-hexadecanoyl-sn-glycerol 3-phosphate O-acyltransferase (n-C16:0), EC 2.3.1.51
   1-hexadecanoyl-sn-glycerol 3-phosphate + Palmitoyl-ACP (n-C16:0ACP) → Acyl carrier protein + 1,2-dihexadecanoyl-sn-glycerol 3-phosphate  (cytosol)
   Genes: EIK36802_1 or EIK37452_1

48. Glycerol-3-phosphate acyltransferase (C16:1), EC 2.3.1.15
   Glycerol 3-phosphate + Cis-hexadec-9-enoyl-[acyl-carrier protein] (n-C16:1) → 1-hexadec-9-enoyl-sn-glycerol 3-phosphate + Acyl carrier protein  (cytosol)

49. 1-hexadec-7-enoyl-sn-glycerol 3-phosphate O-acyltransferase (n-C16:1), EC 2.3.1.51
   1-hexadec-9-enoyl-sn-glycerol 3-phosphate + Cis-hexadec-9-enoyl-[acyl-carrier protein] (n-C16:1) → Acyl carrier protein + 1,2-dihexadec-9-enoyl-sn-glycerol 3-phosphate  (cytosol)
   Genes: EIK36802_1 or EIK37452_1

50. Glycerol-3-phosphate acyltransferase (C18:0), EC 2.3.1.15
   Glycerol 3-phosphate + Octadecanoyl-ACP (n-C18:0ACP) → 1-octadecanoyl-sn-glycerol 3-phosphate + Acyl carrier protein  (cytosol)

51. 1-octadecanoyl-sn-glycerol 3-phosphate O-acyltransferase (n-C18:0), EC 2.3.1.51
   1-octadecanoyl-sn-glycerol 3-phosphate + Octadecanoyl-ACP (n-C18:0ACP) → Acyl carrier protein + 1,2-dioctadecanoyl-sn-glycerol 3-phosphate  (cytosol)
   Genes: EIK36802_1 or EIK37452_1

52. Glycerol-3-phosphate acyltransferase (C18:1), EC 2.3.1.15
   Glycerol 3-phosphate + Cis-octadec-11-enoyl-[acyl-carrier protein] (n-C18:1) → 1-octadec-11-enoyl-sn-glycerol 3-phosphate + Acyl carrier protein  (cytosol)

53. 1-octadec-7-enoyl-sn-glycerol 3-phosphate O-acyltransferase (n-C18:1), EC 2.3.1.51
   1-octadec-11-enoyl-sn-glycerol 3-phosphate + Cis-octadec-11-enoyl-[acyl-carrier protein] (n-C18:1) → Acyl carrier protein + 1,2-dioctadec-11-enoyl-sn-glycerol 3-phosphate  (cytosol)
   Genes: EIK36802_1 or EIK37452_1

54. Glycerol-3-phosphate dehydrogenase (NAD), EC 1.1.1.94
   Glycerol 3-phosphate + NAD+ ⇌ Dihydroxyacetone phosphate + H+ + NADH  (cytosol)
   Genes: EIK37159_1

55. Lysophospholipase L2 (2-acylglycerophosphoethanolamine, n-C14:0)
   2-Acyl-sn-glycero-3-phosphoethanolamine (n-C14:0) + H2O → Sn-Glycero-3-phosphoethanolamine + H+ + Tetradecanoate (n-C14:0)  (cytosol)

56. 2-acyl-glycerophospho-ethanolamine acyltransferase (n-C14:0)
   2-Acyl-sn-glycero-3-phosphoethanolamine (n-C14:0) + ATP + Tetradecanoate (n-C14:0) → AMP + Phosphatidylethanolamine (ditetradecanoyl, n-C14:0) + Diphosphate  (cytosol)
   Genes: EIK39939_1

57. 2-acyl-glycerophospho-glycerol acyltransferase (n-C14:0)
   2-Acyl-sn-glycero-3-phosphoglycerol (n-C14:0) + ATP + Tetradecanoate (n-C14:0) → AMP + Phosphatidylglycerol (ditetradecanoyl, n-C14:0) + Diphosphate  (cytosol)
   Genes: EIK39939_1

58. Lysophospholipase L2 (2-acylglycerophosphoethanolamine, n-C14:1)
   2-Acyl-sn-glycero-3-phosphoethanolamine (n-C14:1) + H2O → Sn-Glycero-3-phosphoethanolamine + H+ + Tetradecenoate (n-C14:1)  (cytosol)

59. 2-acyl-glycerophospho-ethanolamine acyltransferase (n-C14:1)
   2-Acyl-sn-glycero-3-phosphoethanolamine (n-C14:1) + ATP + Tetradecenoate (n-C14:1) → AMP + Phosphatidylethanolamine (ditetradec-7-enoyl, n-C14:1) + Diphosphate  (cytosol)
   Genes: EIK39939_1

60. 2-acyl-glycerophospho-glycerol acyltransferase (n-C14:1)
   2-Acyl-sn-glycero-3-phosphoglycerol (n-C14:1) + ATP + Tetradecenoate (n-C14:1) → AMP + Phosphatidylglycerol (ditetradec-7-enoyl, n-C14:1) + Diphosphate  (cytosol)
   Genes: EIK39939_1

61. Lysophospholipase L2 (2-acylglycerophosphoglycerol, n-C18:0)
   2-Acyl-sn-glycero-3-phosphoglycerol (n-C18:0) + H2O → Glycerophosphoglycerol + H+ + Octadecanoate (n-C18:0)  (cytosol)

62. Glycerophosphodiester phosphodiesterase (Glycerophosphoglycerol), EC 3.1.4.46
   Glycerophosphoglycerol + H2O → Glycerol + Glycerol 3-phosphate + H+  (cytosol)
   Genes: EIK37995_1

63. 2-acyl-glycerophospho-ethanolamine acyltransferase (n-C18:0), EC 2.3.1.40
   2-Acyl-sn-glycero-3-phosphoethanolamine (n-C18:0) + ATP + Octadecanoate (n-C18:0) → AMP + Phosphatidylethanolamine (dioctadecanoyl, n-C18:0) + Diphosphate  (cytosol)
   Genes: EIK39939_1

64. 2-acyl-glycerophospho-glycerol acyltransferase (n-C18:0)
   2-Acyl-sn-glycero-3-phosphoglycerol (n-C18:0) + ATP + Octadecanoate (n-C18:0) → AMP + Phosphatidylglycerol (dioctadecanoyl, n-C18:0) + Diphosphate  (cytosol)
   Genes: EIK39939_1

65. Lysophospholipase L2 (2-acylglycerophosphoglycerol, n-C18:1)
   2-Acyl-sn-glycero-3-phosphoglycerol (n-C18:1) + H2O → Glycerophosphoglycerol + H+ + Octadecenoate (n-C18:1)  (cytosol)

66. 2-acyl-glycerophospho-glycerol acyltransferase (n-C18:1)
   2-Acyl-sn-glycero-3-phosphoglycerol (n-C18:1) + ATP + Octadecenoate (n-C18:1) → AMP + Phosphatidylglycerol (dioctadec-11-enoyl, n-C18:1) + Diphosphate  (cytosol)
   Genes: EIK39939_1

67. Phosphatidate phosphatase (periplasmic, n-C12:0)
   H2O + 1,2-didodecanoyl-sn-glycerol 3-phosphate → 1,2-Diacyl-sn-glycerol (didodecanoyl, n-C12:0) + Phosphate  (periplasm)

68. Phosphatidate phosphatase (periplasmic, n-C14:0)
   H2O + 1,2-ditetradecanoyl-sn-glycerol 3-phosphate → 1,2-Diacyl-sn-glycerol (ditetradecanoyl, n-C14:0) + Phosphate  (periplasm)

69. Phosphatidate phosphatase (periplasmic, n-C14:1)
   H2O + 1,2-ditetradec-7-enoyl-sn-glycerol 3-phosphate → 1,2-Diacyl-sn-glycerol (ditetradec-7-enoyl, n-C14:1) + Phosphate  (periplasm)

70. Phosphatidate phosphatase (periplasmic, n-C16:0), EC 3.1.3.4
   H2O + 1,2-dihexadecanoyl-sn-glycerol 3-phosphate → 1,2-Diacyl-sn-glycerol (dihexadecanoyl, n-C16:0) + Phosphate  (periplasm)

71. Phosphatidate phosphatase (periplasmic, n-C16:1)
   H2O + 1,2-dihexadec-9-enoyl-sn-glycerol 3-phosphate → 1,2-Diacyl-sn-glycerol (dihexadec-9-enoyl, n-C16:1) + Phosphate  (periplasm)

72. Phosphatidate phosphatase (periplasmic, n-C18:0)
   H2O + 1,2-dioctadecanoyl-sn-glycerol 3-phosphate → 1,2-Diacyl-sn-glycerol (dioctadecanoyl, n-C18:0) + Phosphate  (periplasm)

73. Phosphatidate phosphatase (periplasmic, n-C18:1)
   H2O + 1,2-dioctadec-11-enoyl-sn-glycerol 3-phosphate → 1,2-Diacyl-sn-glycerol (dioctadec-11-enoyl, n-C18:1) + Phosphate  (periplasm)

74. Phosphatidylglycerol phosphate phosphatase (periplasm, n-C18:0), EC 3.1.3.27
   H2O + Phosphatidylglycerophosphate (dioctadecanoyl, n-C18:0) → Phosphatidylglycerol (dioctadecanoyl, n-C18:0) + Phosphate  (periplasm)

75. Phospholipase A1 (phosphatidylglycerol, n-C18:0) (periplasm)
   H2O + Phosphatidylglycerol (dioctadecanoyl, n-C18:0) → 2-Acyl-sn-glycero-3-phosphoglycerol (n-C18:0) + H+ + Octadecanoate (n-C18:0)  (periplasm)

76. Phosphatidylglycerol phosphate phosphatase (periplasm, n-C18:1), EC 3.1.3.27
   H2O + Phosphatidylglycerophosphate (dioctadec-11-enoyl, n-C18:1) → Phosphatidylglycerol (dioctadec-11-enoyl, n-C18:1) + Phosphate  (periplasm)

77. Phospholipase A1 (phosphatidylglycerol, n-C18:1) (periplasm)
   H2O + Phosphatidylglycerol (dioctadec-11-enoyl, n-C18:1) → 2-Acyl-sn-glycero-3-phosphoglycerol (n-C18:1) + H+ + Octadecenoate (n-C18:1)  (periplasm)

78. Phospholipase A1 (phosphatidylethanolamine, n-C12:0) (periplasm)
   H2O + Phosphatidylethanolamine (didodecanoyl, n-C12:0) → 2-Acyl-sn-glycero-3-phosphoethanolamine (n-C12:0) + Dodecanoate (n-C12:0) + H+  (periplasm)

79. Phospholipase A1 (phosphatidylethanolamine, n-C14:0) (periplasm)
   H2O + Phosphatidylethanolamine (ditetradecanoyl, n-C14:0) → 2-Acyl-sn-glycero-3-phosphoethanolamine (n-C14:0) + H+ + Tetradecanoate (n-C14:0)  (periplasm)

80. Phospholipase A1 (phosphatidylethanolamine, n-C14:1) (periplasm)
   H2O + Phosphatidylethanolamine (ditetradec-7-enoyl, n-C14:1) → 2-Acyl-sn-glycero-3-phosphoethanolamine (n-C14:1) + H+ + Tetradecenoate (n-C14:1)  (periplasm)

81. Phospholipase A1 (phosphatidylglycerol, n-C12:0) (periplasm)
   H2O + Phosphatidylglycerol (didodecanoyl, n-C12:0) → 2-Acyl-sn-glycero-3-phosphoglycerol (n-C12:0) + Dodecanoate (n-C12:0) + H+  (periplasm)

82. Phospholipase A1 (phosphatidylglycerol, n-C14:0) (periplasm)
   H2O + Phosphatidylglycerol (ditetradecanoyl, n-C14:0) → 2-Acyl-sn-glycero-3-phosphoglycerol (n-C14:0) + H+ + Tetradecanoate (n-C14:0)  (periplasm)

83. Phospholipase A1 (phosphatidylglycerol, n-C14:1) (periplasm)
   H2O + Phosphatidylglycerol (ditetradec-7-enoyl, n-C14:1) → 2-Acyl-sn-glycero-3-phosphoglycerol (n-C14:1) + H+ + Tetradecenoate (n-C14:1)  (periplasm)

84. Phospholipase A1 (phosphatidylglycerol, n-C16:0) (periplasm)
   H2O + Phosphatidylglycerol (dihexadecanoyl, n-C16:0) → 2-Acyl-sn-glycero-3-phosphoglycerol (n-C16:0) + H+ + Hexadecanoate (n-C16:0)  (periplasm)

85. Phospholipase A1 (phosphatidylglycerol, n-C16:1) (periplasm)
   H2O + Phosphatidylglycerol (dihexadec-9-enoyl, n-C16:1) → 2-Acyl-sn-glycero-3-phosphoglycerol (n-C16:1) + H+ + Hexadecenoate (n-C16:1)  (periplasm)

86. Phospholipase A2 (phosphatidate, n-C16:0) (periplasm), EC 3.1.1.4
   H2O + 1,2-dihexadecanoyl-sn-glycerol 3-phosphate → 1-hexadecanoyl-sn-glycerol 3-phosphate + H+ + Hexadecanoate (n-C16:0)  (periplasm)

87. Lysophospholipase L1 (2-acylglycerophosphotidate, n-C16:0) (periplasm), EC 3.1.1.5
   1-hexadecanoyl-sn-glycerol 3-phosphate + H2O → Glycerol 3-phosphate + H+ + Hexadecanoate (n-C16:0)  (periplasm)

88. Phospholipase A2 (phosphatidylethanolamine, n-C18:0) (periplasm)
   H2O + Phosphatidylethanolamine (dioctadecanoyl, n-C18:0) → 1-Acyl-sn-glycero-3-phosphoethanolamine (n-C18:0) + H+ + Octadecanoate (n-C18:0)  (periplasm)

89. Lysophospholipase L1 (2-acylglycerophosphoethanolamine, n-C18:0) (periplasm)
   1-Acyl-sn-glycero-3-phosphoethanolamine (n-C18:0) + H2O → Sn-Glycero-3-phosphoethanolamine + H+ + Octadecanoate (n-C18:0)  (periplasm)

90. Sulfite reductase
   5 H+ + 3 NADH + Sulfite → 3 H2O + Hydrogen sulfide + 3 NAD+  (cytosol)

Subsystem: Glycerophospholipid metabolism